KBase model GCF_001484065.1: Porphyrin and chlorophyll metabolism
Organism: Pannonibacter phragmitetus
36 reactions and 27 genes.
The model file names no subsystems; reactions are grouped by the subsystem or pathway that their identifiers have in BiGG, VMH, KEGG or MetaCyc, so a group may be only a fragment of its pathway.

- 4 H+ + UroporphyrinogenI ⇌ 4 CO2 + CoproporphyrinogenI in the cytosol. Uroporphyrinogen I carboxy-lyase (EC 4.1.1.37), encoded by APZ00_RS06530.
- S-Adenosyl-L-methionine + Precorrin 2 ⇌ S-Adenosyl-homocysteine + H+ + Precorrin 3A in the cytosol. S-Adenosyl-L-methionine:precorrin-4 C20-methyltransferase (EC 2.1.1.130), encoded by APZ00_RS04940.
- H2O + S-Adenosyl-L-methionine + Precorrin 5 ⇌ S-Adenosyl-homocysteine + Acetate + 2 H+ + Precorrin 6A in the cytosol. Precorrin 5 <=> Precorrin 6X (EC 2.1.1.152), encoded by APZ00_RS04925.
- S-Adenosyl-L-methionine + Cobalt-precorrin 4 ⇌ S-Adenosyl-homocysteine + H+ + Cobalt-precorrin 5 in the cytosol. cobalt-precorrin-4 methyltransferase (EC 2.1.1.133), encoded by APZ00_RS04960.
- S-Adenosyl-L-methionine + Precorrin 4 ⇌ S-Adenosyl-homocysteine + H+ + Precorrin 5 in the cytosol. S-adenosyl-L-methionine:precorrin-4 C11 methyltransferase (EC 2.1.1.133), encoded by APZ00_RS04960.
- S-Adenosyl-L-methionine + Precorrin 3B ⇌ S-Adenosyl-homocysteine + 2 H+ + Precorrin 4 in the cytosol. S-Adenosyl-L-methionine:precorrin-3B C17-methyltransferase (EC 2.1.1.131), encoded by APZ00_RS04945.
- S-Adenosyl-L-methionine + Cobalt-precorrin 3 ⇌ S-Adenosyl-homocysteine + Cobalt-precorrin 4 in the cytosol. precorrin-3B C17-methyltransferase (EC 2.1.1.131), encoded by APZ00_RS04945.
- 2 5-Aminolevulinate → 2 H2O + H+ + Porphobilinogen in the cytosol. 5-aminolevulinate hydro-lyase (adding 5-aminolevulinate and cyclizing; porphobilinogen-forming) (EC 4.2.1.24), encoded by APZ00_RS22085.
- H2O + 4 Porphobilinogen → 4 NH3 + Hydroxymethylbilane in the cytosol. porphobilinogen:(4-[2-carboxyethyl]-3-[carboxymethyl]pyrrol-2-yl)methyltransferase (hydrolysing) (EC 2.5.1.61, 4.3.1.8), encoded by APZ00_RS07960.
- Hydroxymethylbilane ⇌ H2O + UroporphyrinogenIII in the cytosol. Hydroxymethylbilane hydro-lyase(cyclizing) (EC 4.2.1.75), encoded by APZ00_RS07965.
- 4 H+ + UroporphyrinogenIII ⇌ 4 CO2 + CoproporphyrinogenIII in the cytosol. Uroporphyrinogen-III carboxy-lyase (EC 4.1.1.37), encoded by APZ00_RS06530.
- 2 S-Adenosyl-L-methionine + CoproporphyrinogenIII ⇌ 2 CO2 + 2 L-Methionine + ProtoporphyrinogenIX + 2 5'-Deoxyadenosine in the cytosol. coproporphyrinogen-III:S-adenosyl-L-methionine oxidoreductase(decarboxylating) (EC 1.3.98.3, 1.3.99.22), encoded by APZ00_RS00230.
- O2 + 2 H+ + CoproporphyrinogenIII ⇌ 2 H2O + 2 CO2 + ProtoporphyrinogenIX in the cytosol. Coproporphyrinogen:oxygen oxidoreductase(decarboxylating) (EC 1.3.3.3), encoded by APZ00_RS13340.
- 3 O2 + 2 ProtoporphyrinogenIX → 6 H2O + 2 Protoporphyrin in the cytosol. Protoporphyrinogen-IX:oxygen oxidoreductase (EC 1.3.3.4), no gene assigned.
- Protoporphyrin + Fe2+ ⇌ Heme + 2 H+ in the cytosol. protoheme ferro-lyase (protoporphyrin-forming) (EC 4.99.1.1), encoded by APZ00_RS09145.
- H2O + Heme + Farnesyldiphosphate ⇌ PPi + H+ + hemeO in the cytosol. protoheme IX farnesyltransferase (EC 2.5.1.-), encoded by APZ00_RS01100.
- H+ + L-Threonine phosphate → CO2 + (R)-1-Aminopropan-2-yl phosphate in the cytosol. L-threonine-O-3-phosphate carboxy-lyase (EC 4.1.1.81), encoded by APZ00_RS21450.
- ATP + (R)-1-Aminopropan-2-yl phosphate + Adenosylcobyric acid ⇌ ADP + Phosphate + H+ + Adenosyl cobinamide phosphate in the cytosol. adenosylcobyric acid:(R)-1-aminopropan-2-yl phosphate ligase (EC 6.3.1.10), encoded by APZ00_RS21455.
- ATP + Adenosyl cobinamide ⇌ ADP + H+ + Adenosyl cobinamide phosphate in the cytosol. Adenosyl cobinamide kinase (EC 2.7.1.156), encoded by APZ00_RS21350.
- GTP + Adenosyl cobinamide phosphate ⇌ PPi + H+ + Adenosylcobinamide-GDP in the cytosol. Adenosyl cobinamide phosphate guanyltransferase (EC 2.7.7.62), encoded by APZ00_RS21350.
- alpha-Ribazole + Adenosylcobinamide-GDP ⇌ H+ + GMP + Calomide in the cytosol. Adenosylcobalamin 5'-phosphate synthase (EC 2.7.8.26), encoded by APZ00_RS22775.
- GTP + Adenosyl cobinamide ⇌ GDP + H+ + Adenosyl cobinamide phosphate in the cytosol. rxn04413 (EC 2.7.1.156), encoded by APZ00_RS21350.
- 2 H+ + Cobalt-precorrin 8 ⇌ Cobyrinate in the cytosol. precorrin-8X methylmutase (EC 5.4.1.2, 5.4.99.60), encoded by APZ00_RS04935.
- H2O + ATP + Co2+ + Hydrogenobyrinate diamide ⇌ ADP + Phosphate + 2 H+ + Cob(II)yrinate diamide in the cytosol. hydrogenobyrinic-acid-a,c-diamide:cobalt cobalt-ligase (ADP-forming) (EC 6.6.1.2), encoded by APZ00_RS07735 or (APZ00_RS01445 and APZ00_RS07730).
- FMNH2 + 2 Cob(II)yrinate diamide ⇌ FMN + 3 H+ + 2 Cob(I)yrinate diamide in the cytosol. cob(II)yrinic acid-a,c-diamide:FMN oxidoreductase (EC 1.16.8.1), encoded by APZ00_RS13400.
- ATP + H+ + Cob(I)yrinate diamide ⇌ Triphosphate + Adenosyl cobyrinate diamide in the cytosol. ATP:cob(I)yrinic acid-a,c-diamide Cobeta-adenosyltransferase (EC 2.5.1.17), encoded by APZ00_RS21335.
- ATP + H+ + Cobinamide ⇌ Triphosphate + Adenosyl cobinamide in the cytosol. ATP:cobinamide Cobeta-adenosyltransferase (EC 2.5.1.17), encoded by APZ00_RS21335.
- ATP + 1-Aminopropan-2-ol + Adenosylcobyric acid ⇌ ADP + Phosphate + H+ + Adenosyl cobinamide in the cytosol. adenosylcobyric acid:(R)-1-aminopropan-2-ol ligase (ADP-forming) (EC 6.3.1.10), encoded by APZ00_RS21455.
- 4 H2O + 4 ATP + 4 L-Glutamine + Adenosyl cobyrinate diamide ⇌ 4 ADP + 4 Phosphate + 4 L-Glutamate + 4 H+ + Adenosylcobyric acid in the cytosol. adenosylcobyric acid synthase (glutamine-hydrolysing) (EC 6.3.5.10), encoded by APZ00_RS21330.
- ATP + L-Glutamate + tRNA-Glu → PPi + AMP + H+ + L-Glutamyl-tRNA-Glu in the cytosol. L-Glutamate:tRNA(Glu) ligase (AMP-forming) (EC 6.1.1.17, 6.1.1.24), encoded by APZ00_RS17690.
- Nicotinate ribonucleotide + Dimethylbenzimidazole ⇌ H+ + Niacin + alpha-Ribazole 5'-phosphate in the cytosol. Nicotinate-nucleotide:dimethylbenzimidazole phospho-D-ribosyltransferase (EC 2.4.2.21), encoded by APZ00_RS22770.
- H2O + alpha-Ribazole 5'-phosphate → Phosphate + alpha-Ribazole in the cytosol. alpha-ribazole 5-phosphate phosphatase (EC 3.1.3.73), no gene assigned.
- 2 H+ + Siroheme ⇌ Sirohydrochlorin + Fe2+ in the cytosol. S-Adenosyl-L-methionine:uroporphyrin-III C-methyltransferase (EC 4.99.1.4), encoded by APZ00_RS02045 and APZ00_RS12130.
- 3 H+ + Precorrin 8 ⇌ Hydrogenobyrinate in the cytosol. Precorrin 8X 11,12-methylmutase (EC 5.4.1.2, 5.4.99.61), encoded by APZ00_RS04935.
- NAD + Precorrin 2 → NADH + 2 H+ + Sirohydrochlorin in the cytosol. S-Adenosyl-L-methionine:uroporphyrin-III C-methyltransferase (EC 1.3.1.76), no gene assigned.
- 2 H2O + 4 fe3 → O2 + 4 H+ + 4 Fe2+ in the cytosol. Fe(II):oxygen oxidoreductase (EC 1.16.3.1), no gene assigned.

Genes: APZ00_RS04925, APZ00_RS06530, APZ00_RS04960, APZ00_RS21455, APZ00_RS04940, APZ00_RS07960, APZ00_RS07965, APZ00_RS21335, APZ00_RS17690, APZ00_RS22085, APZ00_RS21450, APZ00_RS21350, APZ00_RS21330, APZ00_RS04935, APZ00_RS00230, APZ00_RS01100, APZ00_RS07735, APZ00_RS01445, APZ00_RS07730, APZ00_RS13400, APZ00_RS13340, APZ00_RS22775, APZ00_RS04945, APZ00_RS22770, APZ00_RS02045, APZ00_RS12130, APZ00_RS09145